One subsystem of EMBL GEMs Acinetobacter guillouiae NIPH 991, a genome-scale metabolic model of Acinetobacter guillouiae NIPH 991: 8 reactions and 10 genes.
The model file names no subsystems; reactions are grouped by the subsystem or pathway that their identifiers have in BiGG, VMH, KEGG or MetaCyc, so a group may be only a fragment of its pathway.

1. Isocitrate lyase, EC 4.1.3.1
   Isocitrate -> Glyoxylate + Succinate  (cytosol)
   Genes: AS4_RS04455

2. Malate synthase, EC 2.3.3.9
   Acetyl-CoA + Glyoxylate + H2O -> CoA + H+ + L-Malate  (cytosol)
   Genes: WP_004822212.1

3. Malic enzyme (NAD), EC 1.1.1.39
   L-Malate + NAD+ -> CO2 + NADH + Pyruvate  (cytosol)
   Genes: WP_004823684.1

4. Malic enzyme (NADP), EC 1.1.1.40
   L-Malate + NADP+ -> CO2 + NADPH + Pyruvate  (cytosol)
   Genes: WP_004823100.1

5. Inorganic diphosphatase, EC 3.6.1.1
   H2O + Diphosphate -> H+ + 2 Phosphate  (cytosol)
   Genes: WP_004816536.1 or WP_004817013.1 or WP_004819129.1 or WP_004820713.1

6. Inorganic triphosphatase, EC 3.6.1.25
   H2O + Inorganic triphosphate -> H+ + Phosphate + Diphosphate  (cytosol)
   Genes: WP_004819129.1 or WP_004820713.1

7. Phosphoenolpyruvate carboxylase, EC 4.1.1.31
   CO2 + H2O + Phosphoenolpyruvate -> H+ + Oxaloacetate + Phosphate  (cytosol)
   Genes: WP_004818237.1

8. Phosphoenolpyruvate carboxykinase, EC 4.1.1.49
   ATP + Oxaloacetate -> ADP + CO2 + Phosphoenolpyruvate  (cytosol)
   Genes: WP_004819663.1

Subsystem: Anaplerotic Reactions